Pathway: Mannose type O-glycan biosynthesis - Mycobacterium tuberculosis CAS/NITR204
KEGG pathway mtuc00515
Organism: Mycobacterium tuberculosis CAS/NITR204 (Prokaryotes > Bacteria > Actinomycetota > Mycobacterium)
Derived from the reference map by orthology, which does not show that the pathway is active here.
Class: Metabolism > Glycan biosynthesis and metabolism

Reactions:
* Dolichyl phosphate D-mannose + [Protein]-L-serine => (Man)1 (Ser/Thr)1. Dolichyl phosphate D-mannose + [Protein]-L-serine <=> Dolichyl phosphate + G13027 (R07620, EC 2.4.1.109). Catalysed by dolichyl-phosphate-mannose-protein mannosyltransferase: J113_07050.
